AAA278O22_SEED_model (celawson87/reverseEcology): Glycerophospholipid metabolism
Organism: an organism or community that the file does not name
4 reactions and 2 genes.
The model file names no subsystems; reactions are grouped by the subsystem or pathway that their identifiers have in BiGG, VMH, KEGG or MetaCyc, so a group may be only a fragment of its pathway.

1. sn-Glycero-3-phosphoethanolamine glycerophosphohydrolase, EC 3.1.4.2
   H2O + Glycerophosphoethanolamine => Aminoethanol + Glycerol-3-phosphate  (cytosol_0)
   Genes: kb|g.261686.CDS.196

2. sn-Glycerol-3-phosphate:NADP+ 2-oxidoreductase, EC 1.1.1.261
   NADP + Glycerol-3-phosphate <=> H+ + Glycerone-phosphate + NADPH  (cytosol_0)
   Genes: kb|g.261686.CDS.325

3. sn-Glycerol-3-phosphate:NAD+ 2-oxidoreductase, EC 1.1.1.8
   Glycerol-3-phosphate + NAD <=> H+ + NADH + Glycerone-phosphate  (cytosol_0)
   Genes: kb|g.261686.CDS.325

4. sn-Glycero-3-phosphocholine glycerophosphohydrolase, EC 3.1.4.2
   Glycerophosphocholine + H2O => Glycerol-3-phosphate + Choline  (cytosol_0)
   Genes: kb|g.261686.CDS.196

Genes: kb|g.261686.CDS.196, kb|g.261686.CDS.325